One subsystem of Lahtvee2016 - Automatically generated model for S. cerevisiae - osmo400_1 (BioModels MODEL1511100012), a genome-scale metabolic model of Saccharomyces cerevisiae: 10 reactions.

1. Isocitrate dehydrogenase [NADP], cytoplasmic, EC 1.1.1.42
   NADP(+) + isocitrate => NADPH + oxalosuccinate  (cytosol)

2. Isocitrate dehydrogenase [NADP], cytoplasmic, EC 1.1.1.42
   oxalosuccinate => 2-oxoglutarate + CO2  (cytosol)

3. Aconitate hydratase, mitochondrial, EC 4.2.1.3
   isocitrate <=> H2O + cis-aconitate  (mitochondria)

4. Aconitate hydratase, mitochondrial, EC 4.2.1.3
   citrate <=> H2O + cis-aconitate  (mitochondria)

5. Citrate synthase, mitochondrial, EC 2.3.3.1
   acetyl-CoA + oxaloacetate + H2O => CoA + citrate  (mitochondria)

6. Isocitrate dehydrogenase [NAD] subunit 1, mitochondrial, EC 1.1.1.41
   NAD(+) + isocitrate => NADH + 2-oxoglutarate + CO2  (mitochondria)

7. Alpha-ketoglutarate dehydrogenase, EC 1.2.4.2
   NAD(+) + CoA + 2-oxoglutarate => NADH + succinyl-CoA + CO2  (mitochondria)

8. Succinyl-CoA ligase [ADP-forming] subunit beta, mitochondrial, EC 6.2.1.5
   ATP + CoA + succinate <=> ADP + succinyl-CoA + phosphate  (mitochondria)

9. Isocitrate dehydrogenase [NADP], mitochondrial, EC 1.1.1.42
   NADP(+) + isocitrate => NADPH + oxalosuccinate  (mitochondria)

10. Isocitrate dehydrogenase [NADP], mitochondrial, EC 1.1.1.42
   oxalosuccinate => 2-oxoglutarate + CO2  (mitochondria)

Subsystem: Citrate cycle (TCA cycle)